Cardiolipin Biosynthesis CL(i-14:0/15:0/23:0/23:0) (SMP0233087)

Organism: Homo sapiens
Category: Metabolite Pathway / Metabolic

Summary:
Cardiolipin (CL) is an important component of the inner mitochondrial membrane where it constitutes about 20% of the total lipid composition. It is essential for the optimal function of numerous enzymes that are involved in mitochondrial energy metabolism (Wikipedia). Cardiolipin biosynthesis occurs mainly in the mitochondria, but there also exists an alternative synthesis route for CDP-diacylglycerol that takes place in the endoplasmic reticulum. This second route may supplement this pathway. All membrane-localized enzymes are coloured dark green in the image. First, dihydroxyacetone phosphate (or glycerone phosphate) from glycolysis is used by the cytosolic enzyme glycerol-3-phosphate dehydrogenase [NAD(+)] to synthesize sn-glycerol 3-phosphate. Second, the mitochondrial outer membrane enzyme glycerol-3-phosphate acyltransferase esterifies an acyl-group to the sn-1 position of sn-glycerol 3-phosphate to form 1-acyl-sn-glycerol 3-phosphate (lysophosphatidic acid or LPA). Third, the enzyme 1-acyl-sn-glycerol-3-phosphate acyltransferase converts LPA into phosphatidic acid (PA or 1,2-diacyl-sn-glycerol 3-phosphate) by esterifying an acyl-group to the sn-2 position of the glycerol backbone. PA is then transferred to the inner mitochondrial membrane to continue cardiolipin synthesis. Fourth, magnesium-dependent phosphatidate cytidylyltransferase catalyzes the conversion of PA into CDP-diacylglycerol. Fifth, CDP-diacylglycerol--glycerol-3-phosphate 3-phosphatidyltransferase synthesizes phosphatidylglycerophosphate (PGP). Sixth, phosphatidylglycerophosphatase and protein-tyrosine phosphatase dephosphorylates PGP to form phosphatidylglycerol (PG). Last, cardiolipin synthase catalyzes the synthesis of cardiolipin by transferring a phosphatidyl group from a second CDP-diacylglycerol to PG. It requires a divalent metal cation cofactor.

Proteins:
Glycerol-3-phosphate dehydrogenase [NAD(+)], cytoplasmic (GPD1, P21695); 1-Acyl-sn-glycerol-3-phosphate acyltransferase epsilon (AGPAT5, Q9NUQ2); Phosphatidate cytidylyltransferase 2 (CDS2, O95674); CDP-diacylglycerol--glycerol-3-phosphate 3-phosphatidyltransferase, mitochondrial (PGS1, Q32NB8); Phosphatidylglycerophosphatase and protein-tyrosine phosphatase 1 (PTPMT1, Q8WUK0); Cardiolipin synthase (CRLS1, Q9UJA2); Glycerol-3-phosphate acyltransferase

Genes in the diagram:
GPAM

Metabolites:
Coenzyme A; Cytidine monophosphate; Cytidine triphosphate; Dihydroxyacetone phosphate; Glycerol 3-phosphate; Hydrogen Ion; Isotetradecanoyl-CoA; LysoPA(i-14:0/0:0); NAD; NADH; Pentadecanoyl-CoA; PG(16:0/16:0); Phosphate; Pyrophosphate; Water

Reactions among these elements:
1. Dihydroxyacetone phosphate + NADH => Glycerol 3-phosphate + NAD; catalyst: Glycerol-3-phosphate dehydrogenase [NAD(+)], cytoplasmic (GPD1)
2. Isotetradecanoyl-CoA + Glycerol 3-phosphate => Coenzyme A + LysoPA(i-14:0/0:0); catalyst: Glycerol-3-phosphate acyltransferase (GPAM)

References:
PMID 16678169, PMID 21173190, PMID 22409430, PMID 18238778, PMID 16460752, PMID 24549054, PMID 7772607, PMID 14702039, PMID 17974005